Pentose phosphate pathway in Pseudomonas aeruginosa 9BR
Subsystem of AGORA2 Pseudomonas aeruginosa 9BR, a genome-scale metabolic model of Pseudomonas aeruginosa 9BR, version 2.01. It holds 21 reactions and 24 genes.
Reactions are grouped by the subsystem they have in other AGORA2 strains.

1. 5-dehydro-D-gluconate reductase, EC 1.1.1.69
   5-Dehydro-D-gluconate + H+ + NADPH ⇌ D-gluconate + NADP+  (cytoplasm)
   Genes: GW5_RS0112070
   MetaNetX MNXR7181

2. gluconate 2-dehydrogenase (acceptor), EC 1.1.99.3
   FAD + D-gluconate → 2-Dehydro-D-gluconate + FADH2  (cytoplasm)
   Genes: GW5_RS0112565 or GW5_RS0112560 or GW5_RS0112570
   MetaNetX MNXR82947

3. D-Glucono-1,5-lactone lactonohydrolase, EC 3.1.1.17
   Gluconolactone + H2O ⇌ D-gluconate + H+  (cytoplasm)
   Genes: WP_019725984.1
   MetaNetX MNXR5689

4. gluconokinase, EC 2.7.1.12
   ATP + D-gluconate → 6-Phospho-D-gluconate + ADP + H+  (cytoplasm)
   Genes: GW5_RS0112840 or WP_003107130.1 or WP_003107130.1 or GW5_RS0112840
   Rhea 19436; KEGG R01737; MetaNetX MNXR100390

5. 6-phosphogluconate dehydratase, EC 4.2.1.12
   6-Phospho-D-gluconate → 2-Dehydro-3-deoxy-D-gluconate 6-phosphate + H2O  (cytoplasm)
   Genes: 1051005.3.3700_2.peg
   MetaNetX MNXR1874

6. 2-dehydro-3-deoxy-phosphogluconate aldolase, EC 4.1.2.14
   2-Dehydro-3-deoxy-D-gluconate 6-phosphate → Glyceraldehyde 3-phosphate + Pyruvate  (cytoplasm)

7. Transaldolase, EC 2.2.1.2
   Glyceraldehyde 3-phosphate + Sedoheptulose 7-phosphate ⇌ D-Erythrose 4-phosphate + D-Fructose 6-phosphate  (cytoplasm)
   Genes: 1051005.3.3291_41.peg
   KEGG R01827; MetaNetX MNXR104715

8. Sedoheptulose 1,7-bisphosphate D-glyceraldehyde-3-phosphate-lyase, EC 4.1.2.13
   Sedoheptulose 1,7-bisphosphate ⇌ Dihydroxyacetone phosphate + D-Erythrose 4-phosphate  (cytoplasm)
   Genes: GW5_RS0102845
   MetaNetX MNXR2186

9. Transketolase, EC 2.2.1.1
   D-Erythrose 4-phosphate + D-xylulose 5-phosphate(2-) ⇌ D-Fructose 6-phosphate + Glyceraldehyde 3-phosphate  (cytoplasm)
   Genes: 1051005.3.574_42.peg
   KEGG R01830; MetaNetX MNXR104869

10. D-xylulose-5-phosphate:thiamin diphosphate glycolaldehydetransferase
   H+ + Thiamine diphosphate + D-xylulose 5-phosphate(2-) ⇌ alpha,beta-Dihydroxyethyl-ThDP + Glyceraldehyde 3-phosphate  (cytoplasm)
   Genes: WP_003102816.1

11. Transketolase, EC 2.2.1.1
   alpha-D-Ribose 5-phosphate + D-xylulose 5-phosphate(2-) ⇌ Glyceraldehyde 3-phosphate + Sedoheptulose 7-phosphate  (cytoplasm)
   Genes: 1051005.3.574_42.peg
   MetaNetX MNXR104868

12. Deoxyribokinase, EC 2.7.1.15
   ATP + 2-deoxy-D-ribose → 2-deoxy-D-ribose 5-phosphate(2-) + ADP + H+  (cytoplasm)
   Genes: WP_003160126.1 or GW5_RS0110665
   Rhea 30874; KEGG R02750; MetaNetX MNXR97781

13. beta-D-Glucose-6-phosphateNADP+ 1-oxoreductase, EC 1.1.1.49
   beta-D-glucose 6-phosphate + NADP+ ⇌ 6-phospho-D-glucono-1,5-lactone + H+ + NADPH  (cytoplasm)
   Genes: 1051005.3.6236_46.peg
   MetaNetX MNXR2456

14. 6-Phosphogluconolactonase, EC 3.1.1.31
   6-phospho-D-glucono-1,5-lactone + H2O → 6-Phospho-D-gluconate + H+  (cytoplasm)
   Genes: 1051005.3.3686_31.peg
   Rhea 12559; KEGG R02035; MetaNetX MNXR102539

15. glucose 6-phosphate dehydrogenase
   D-Glucose 6-phosphate + NADP+ → 6-phospho-D-glucono-1,5-lactone + H+ + NADPH  (cytoplasm)
   Genes: 1051005.3.6236_46.peg

16. Glucose dehydrogenase (ubiquinone-8 as acceptor), periplasmatic
   D-glucose [periplasm] + H2O [periplasm] + Ubiquinone-8 [cytoplasm] → D-gluconate [periplasm] + H+ [periplasm] + Ubiquinol-8 [cytoplasm]

17. Ribokinase, EC 2.7.1.15
   ATP + D-ribose → ADP + H+ + alpha-D-Ribose 5-phosphate  (cytoplasm)
   Genes: GW5_RS0110665 or WP_003160126.1
   MetaNetX MNXR103431

18. Phosphoribosylpyrophosphate Synthetase, EC 2.7.6.1
   ATP + alpha-D-Ribose 5-phosphate ⇌ AMP + H+ + 5-Phospho-alpha-D-ribose 1-diphosphate  (cytoplasm)
   Genes: WP_003099281.1 or GW5_RS0127295
   MetaNetX MNXR103215

19. Ribulose 5-Phosphate 3-Epimerase, EC 5.1.3.1
   D-ribulose 5-phosphate(2-) ⇌ D-xylulose 5-phosphate(2-)  (cytoplasm)
   Genes: GW5_RS0103355 or WP_003085122.1 or WP_019372274.1 or GW5_RS0129930
   KEGG R01529; MetaNetX MNXR104083

20. D-Xylulose 5-phosphate D-glyceraldehyde-3-phosphate-lyase, EC 4.1.2.22
   phosphate + D-xylulose 5-phosphate(2-) → Acetyl phosphate + Glyceraldehyde 3-phosphate + H2O  (cytoplasm)
   Genes: GW5_RS0120740
   MetaNetX MNXR79509

21. Xylulokinase, EC 2.7.1.17
   ATP + D-xylulose → ADP + H+ + D-xylulose 5-phosphate(2-)  (cytoplasm)
   Genes: GW5_RS0112955
   KEGG R01639; MetaNetX MNXR105255